# Sphingolipid metabolism - Pseudoalteromonas sp. SM9913
KEGG pathway psm00600
Organism: Pseudoalteromonas sp. SM9913 (Prokaryotes > Bacteria > other Gammaproteobacteria > Pseudoalteromonas)
Derived from the reference map by orthology, which does not show that the pathway is active here.
Class: Metabolism > Lipid metabolism

Reactions:
- Gangliotriaosylceramide-II3 sulfate => Lactosylceramide sulfate. Gangliotriaosylceramide-II3 sulfate + H2O <=> Lactosylceramide sulfate + N-Acetyl-D-galactosamine (R12963, EC 3.2.1.52). Catalysed by hexosaminidase: PSM_B0131.
- Globoside => alpha-D-Galactosyl-(1->4)-beta-D-galactosyl-(1->4)-beta-D-glucosyl-(1<->1)-ceramide. alpha-D-Galactosyl-(1->4)-beta-D-galactosyl-(1->4)-beta-D-glucosyl-(1<->1)-ceramide + N-Acetyl-D-galactosamine <=> Globoside + H2O (R04184, EC 3.2.1.52). Catalysed by hexosaminidase: PSM_B0131.
- N-Acetyl-D-galactosaminyl-(N-acetylneuraminyl)-D-galactosyl-D-glucosylceramide => GM3. N-Acetyl-D-galactosaminyl-(N-acetylneuraminyl)-D-galactosyl-D-glucosylceramide + H2O <=> GM3 + N-Acetyl-D-galactosamine (R04586, EC 3.2.1.52). Catalysed by hexosaminidase: PSM_B0131.
- GA2 => Lactosylceramide. GA2 + H2O <=> Lactosylceramide + N-Acetyl-D-galactosamine (R03492, EC 3.2.1.52). Catalysed by hexosaminidase: PSM_B0131.
